Cardiolipin Biosynthesis CL(10:0/11:0/15:0/17:0) (SMP0175994, PW177686)

Organism: Homo sapiens
Category: Metabolic

Summary
Cardiolipin (CL) is an important component of the inner mitochondrial membrane where it constitutes about 20% of the total lipid composition. It is essential for the optimal function of numerous enzymes that are involved in mitochondrial energy metabolism (Wikipedia). Cardiolipin biosynthesis occurs mainly in the mitochondria, but there also exists an alternative synthesis route for CDP-diacylglycerol that takes place in the endoplasmic reticulum. This second route may supplement this pathway. All membrane-localized enzymes are coloured dark green in the image. First, dihydroxyacetone phosphate (or glycerone phosphate) from glycolysis is used by the cytosolic enzyme glycerol-3-phosphate dehydrogenase [NAD(+)] to synthesize sn-glycerol 3-phosphate. Second, the mitochondrial outer membrane enzyme glycerol-3-phosphate acyltransferase esterifies an acyl-group to the sn-1 position of sn-glycerol 3-phosphate to form 1-acyl-sn-glycerol 3-phosphate (lysophosphatidic acid or LPA). Third, the enzyme 1-acyl-sn-glycerol-3-phosphate acyltransferase converts LPA into phosphatidic acid (PA or 1,2-diacyl-sn-glycerol 3-phosphate) by esterifying an acyl-group to the sn-2 position of the glycerol backbone. PA is then transferred to the inner mitochondrial membrane to continue cardiolipin synthesis. Fourth, magnesium-dependent phosphatidate cytidylyltransferase catalyzes the conversion of PA into CDP-diacylglycerol. Fifth, CDP-diacylglycerol--glycerol-3-phosphate 3-phosphatidyltransferase synthesizes phosphatidylglycerophosphate (PGP). Sixth, phosphatidylglycerophosphatase and protein-tyrosine phosphatase dephosphorylates PGP to form phosphatidylglycerol (PG). Last, cardiolipin synthase catalyzes the synthesis of cardiolipin by transferring a phosphatidyl group from a second CDP-diacylglycerol to PG. It requires a divalent metal cation cofactor.

Reactions among these elements
1. Dihydroxyacetone phosphate + NADH => Glycerol 3-phosphate + NAD; catalysed by Glycerol-3-phosphate dehydrogenase [NAD(+)], cytoplasmic (GPD1)
2. Decanoyl-CoA + Glycerol 3-phosphate => Coenzyme A + LysoPA(10:0/0:0); catalysed by Glycerol-3-phosphate acyltransferase (GPAM), glycerol-3-phosphate acyltransferase

Proteins
Glycerol-3-phosphate dehydrogenase [NAD(+)], cytoplasmic (GPD1, P21695); 1-Acyl-sn-glycerol-3-phosphate acyltransferase epsilon (AGPAT5, Q9NUQ2); Phosphatidate cytidylyltransferase 2 (CDS2, O95674); CDP-diacylglycerol--glycerol-3-phosphate 3-phosphatidyltransferase, mitochondrial (PGS1, Q32NB8); Phosphatidylglycerophosphatase and protein-tyrosine phosphatase 1 (PTPMT1, Q8WUK0); Cardiolipin synthase (CRLS1, Q9UJA2); Glycerol-3-phosphate acyltransferase

Genes in the diagram
GPAM

Metabolites
Coenzyme A; Cytidine monophosphate; Cytidine triphosphate; Decanoyl-CoA; Dihydroxyacetone phosphate; Glycerol 3-phosphate; Hydrogen Ion; LysoPA(10:0/0:0); NAD; NADH; PG(16:0/16:0); Phosphate; Pyrophosphate; Undecanoyl-CoA; Water

References
PMID 16678169, PMID 21173190, PMID 22409430, PMID 18238778, PMID 16460752, PMID 24549054, PMID 7772607, PMID 14702039, PMID 17974005